One subsystem of Listeria_monocytogenes_Finland_1988 (opencobra/cobratoolbox), a genome-scale metabolic model of Listeria monocytogenes: 4 reactions and 8 genes.

- L-arabinitol + Nicotinamide adenine dinucleotide phosphate ⇌ L-arabinose + proton + Nicotinamide adenine dinucleotide phosphate - reduced in the cytosol. L-arabinitol:NADP oxidoreductase, encoded by 393127.9.peg.834.
- proton + (R)-lactaldehyde + Nicotinamide adenine dinucleotide phosphate - reduced ⇌ (R)-propane-1,2-diol + Nicotinamide adenine dinucleotide phosphate in the cytosol. Lacaldehyde reductase (R-propane-1,2-diol forming), NADPH, encoded by 393127.9.peg.1163.
- L-Ribulose 5-phosphate ⇌ L-Xylulose 5-phosphate in the cytosol. L-ribulose-5-phosphate 3-epimerase, encoded by 393127.9.peg.2630 or 393127.9.peg.2632 or 393127.9.peg.1835 or 393127.9.peg.500 or 393127.9.peg.494.
- ATP + L-xylulose ⇌ ADP + proton + L-Xylulose 1-phosphate in the cytosol. Rhamnulokinase, encoded by 393127.9.peg.2811.

Genes: 393127.9.peg.834, 393127.9.peg.1163, 393127.9.peg.2630, 393127.9.peg.2632, 393127.9.peg.1835, 393127.9.peg.500, 393127.9.peg.494, 393127.9.peg.2811

Subsystem: Pentose and glucuronate interconversions